Reactions with no subsystem in Escherichia coli str. K-12 substr. MG1655 (genome 511145.185) (part 1 of 4)
Subsystem of BiGGr 511145_185, a genome-scale metabolic model of Escherichia coli str. K-12 substr. MG1655 (genome 511145.185). It holds 580 reactions and 266 genes.

- ADP alpha-D-glucoside(2-) => ADP(3-) + Glycogen + hydron in the cytosol. Glycogen synthase (ADPGlc), encoded by HJCJAKPC_00117.
- Glycogen + phosphate => D-glucopyranose 1-phosphate(2-) in the cytosol. Glycogen phosphorylase, encoded by HJCJAKPC_00118 or HJCJAKPC_00128.
- Maltoheptaose + phosphate <=> D-glucopyranose 1-phosphate(2-) + Maltohexaose in the cytosol. Maltodextrin phosphorylase (maltoheptaose), encoded by HJCJAKPC_00128.
- Maltohexaose + phosphate <=> D-glucopyranose 1-phosphate(2-) + Maltopentaose in the cytosol. Maltodextrin phosphorylase (maltohexaose), encoded by HJCJAKPC_00128.
- H2O + Maltopentaose => D-glucopyranose + Maltotetraose in the cytosol. Maltodextrin glucosidase (maltopentaose), encoded by HJCJAKPC_03137.
- H2O + Maltotetraose => D-glucopyranose + Maltotriose in the cytosol. Maltodextrin glucosidase (maltotetraose), encoded by HJCJAKPC_03137.
- H2O + Maltotriose => D-glucopyranose + maltose in the cytosol. Maltodextrin glucosidase (maltotriose), encoded by HJCJAKPC_03137.
- maltose + Maltopentaose => D-glucopyranose + Maltohexaose in the cytosol. Amylomaltase (maltopentaose), encoded by HJCJAKPC_00129.
- H2O + Maltohexaose => D-glucopyranose + Maltopentaose in the cytosol. Maltodextrin glucosidase (maltohexaose), encoded by HJCJAKPC_03137.
- Maltopentaose + phosphate <=> D-glucopyranose 1-phosphate(2-) + Maltotetraose in the cytosol. Maltodextrin phosphorylase (maltopentaose), encoded by HJCJAKPC_00128.
- maltose + Maltotetraose => D-glucopyranose + Maltopentaose in the cytosol. Amylomaltase (maltotetraose), encoded by HJCJAKPC_00129.
- maltose + Maltohexaose => D-glucopyranose + Maltoheptaose in the cytosol. Amylomaltase (maltohexaose), encoded by HJCJAKPC_00129.
- H2O + Maltoheptaose => D-glucopyranose + Maltohexaose in the cytosol. Maltodextrin glucosidase (maltoheptaose), encoded by HJCJAKPC_03137.
- maltose + Maltotriose => D-glucopyranose + Maltotetraose in the cytosol. Amylomaltase (maltotriose), encoded by HJCJAKPC_00129.
- Glycogen => Branching glycogen in the cytosol. 1,4-alpha-glucan branching enzyme (glycogen -> bglycogen), encoded by HJCJAKPC_00114.
- Branching glycogen + phosphate => D-glucopyranose 1-phosphate(2-) in the cytosol. Glycogen phosphorylase, encoded by HJCJAKPC_00128 or HJCJAKPC_00118.
- Branching glycogen => Glycogen in the cytosol. 1,4-alpha-glucan branching enzyme (glycogen -> bglycogen), encoded by HJCJAKPC_00115.
- 0.000223 (6R)-10-formyltetrahydrofolate(2-) [cytosol] + 0.000223 2-demethylmenaquinol-8 [cytosol] + 2.5e-05 di-mu-sulfido-diiron(2+) [cytosol] + 0.000248 tetra-mu3-sulfido-tetrairon(2+) [cytosol] + 0.000223 5-Methyltetrahydrofolate [cytosol] + 0.000279 acetyl-CoA(4-) [cytosol] + 0.000223 cobamamide [cytosol] + 0.499149 L-alanine [cytosol] + 0.000223 (S)-S-adenosyl-L-methionine [cytosol] + 0.28742 L-argininium(1+) [cytosol] + 0.234232 L-asparagine [cytosol] + 0.234232 L-aspartate(1-) [cytosol] + 75.5522 ATP(4-) [cytosol] + 2e-06 biotinate [cytosol] + 0.004952 calcium(2+) [cytosol] + 0.000223 chorismate(2-) [cytosol] + 0.004952 chloride [cytosol] + 0.002944 Cardiolipin (tetrahexadecanoyl, n-C16:0) [periplasm] + 0.00229 Cardiolipin (tetrahexadec-9-enoyl, n-C16:1) [periplasm] + 0.00118 Cardiolipin (tetraoctadec-11-enoyl, n-C18:1) [periplasm] + 0.000168 coenzyme A(4-) [cytosol] + 2.4e-05 cobalt(2+) [cytosol] + 0.008151 Core oligosaccharide lipid A [extracellular space] + 0.129799 CTP(4-) [cytosol] + 0.000674 copper(2+) [cytosol] + 0.088988 L-cysteine zwitterion [cytosol] + 0.024805 dATP(4-) [cytosol] + 0.025612 dCTP(4-) [cytosol] + 0.025612 dGTP(4-) [cytosol] + 0.024805 dTTP(4-) [cytosol] + 0.000223 enterobactin [cytosol] + 0.000223 FAD [cytosol] + 0.006388 iron(2+) [cytosol] + 0.007428 iron(3+) [cytosol] + 0.255712 L-glutamine [cytosol] + 0.255712 L-glutamate(1-) [cytosol] + 0.595297 glycine [cytosol] + 0.154187 Glycogen [cytosol] + 0.000223 glutathionate(1-) [cytosol] + 0.209121 GTP(4-) [cytosol] + 70.0288 H2O [cytosol] + 0.000223 ferroheme o(2-) [cytosol] + 0.092056 L-histidine zwitterion [cytosol] + 0.282306 L-isoleucine zwitterion [cytosol] + 0.18569 potassium(1+) [cytosol] + 0.437778 L-leucine zwitterion [cytosol] + 3e-06 Lipoate (protein bound) [cytosol] + 0.333448 L-lysinium(1+) [cytosol] + 3.1e-05 malonyl-CoA(5-) [cytosol] + 0.149336 L-methionine [cytosol] + 0.008253 magnesium(2+) [cytosol] + 0.000223 (6R)-5,10-methylenetetrahydrofolate(2-) [cytosol] + 0.000658 manganese(2+) [cytosol] + 7e-06 molybdate [cytosol] + 7e-06 Molybdopterin cytosine dinucleotide [cytosol] + 7e-06 Molybdopterin guanine dinucleotide [cytosol] + 0.000223 menaquinol-8 [cytosol] + 0.001345 Two linked disacharide tripeptide murein units (uncrosslinked, middle of chain) [periplasm] + 0.000605 Two disacharide linked murein units, tripeptide crosslinked tetrapeptide (A2pm->D-ala) (middle of chain) [periplasm] + 0.005381 Two linked disacharide tetrapeptide murein units (uncrosslinked, middle of chain) [periplasm] + 0.005448 Two disacharide linked murein units, tetrapeptide corsslinked tetrapeptide (A2pm->D-ala) (middle of chain) [periplasm] + 0.000673 Three disacharide linked murein units (tetrapeptide crosslinked tetrapeptide (A2pm->D-ala) & tetrapeptide corsslinked tetrapeptide (A2pm->D-ala)) (middle of chain) [periplasm] + 0.001787 NAD(1-) [cytosol] + 4.5e-05 NADH(2-) [cytosol] + 0.000112 NADP(3-) [cytosol] + 0.000335 NADPH(4-) [cytosol] + 0.012379 ammonium [cytosol] + 0.000307 nickel(2+) [cytosol] + 0.044164 1,2-dihexadecanoyl-sn-glycero-3-phosphoethanolamine zwitterion [periplasm] + 0.03435 Phosphatidylethanolamine (dihexadec-9enoyl, n-C16:1) [periplasm] + 0.017704 Phosphatidylethanolamine (dioctadec-11-enoyl, n-C18:1) [periplasm] + 0.010599 Phosphatidylglycerol (dihexadecanoyl, n-C16:0) [periplasm] + 0.008244 Phosphatidylglycerol (dihexadec-9-enoyl, n-C16:1) [periplasm] + 0.004249 Phosphatidylglycerol (dioctadec-11-enoyl, n-C18:1) [periplasm] + 0.180021 L-phenylalanine zwitterion [cytosol] + 0.000223 ferroheme b(2-) [cytosol] + 0.214798 L-proline [cytosol] + 0.03327 1,4-butanediammonium [cytosol] + 0.000223 pyridoxal 5'-phosphate(2-) [cytosol] + 0.000223 ubiquinol-8 [cytosol] + 0.000223 riboflavin [cytosol] + 0.209684 L-serine [cytosol] + 0.000223 siroheme(8-) [cytosol] + 0.004126 sulfate [cytosol] + 0.006744 spermidine(3+) [cytosol] + 9.8e-05 succinyl-CoA(5-) [cytosol] + 0.000223 (6S)-5,6,7,8-tetrahydrofolate(2-) [cytosol] + 0.000223 thiamine(1+) diphosphate(3-) [cytosol] + 0.246506 L-threonine zwitterion [cytosol] + 0.055234 L-tryptophan zwitterion [cytosol] + 0.133993 L-tyrosine [cytosol] + 5.5e-05 ditrans,polycis-undecaprenyl diphosphate(3-) [cytosol] + 0.140101 UTP(4-) [cytosol] + 0.411184 L-valine zwitterion [cytosol] + 0.000324 zinc(2+) [cytosol] => 75.3772 ADP(3-) [cytosol] + 75.3772 hydron [cytosol] + 75.3732 phosphate [cytosol] + 0.749831 diphosphate(3-) [cytosol]. Biomass reaction, no gene assigned.
- ADP(3-) + Reduced thioredoxin => dADP(3-) + H2O + Oxidized thioredoxin in the cytosol. Ribonucleoside-diphosphate reductase (ADP), encoded by (HJCJAKPC_00950 and HJCJAKPC_01306 and HJCJAKPC_01305) or (HJCJAKPC_04175 and HJCJAKPC_01306 and HJCJAKPC_01305).
- hydron + NADPH(4-) + Oxidized thioredoxin => NADP(3-) + Reduced thioredoxin in the cytosol. Thioredoxin reductase (NADPH), encoded by (HJCJAKPC_02652 and HJCJAKPC_04175) or (HJCJAKPC_00950 and HJCJAKPC_02652).
- CDP(3-) + Reduced thioredoxin => dCDP(3-) + H2O + Oxidized thioredoxin in the cytosol. Ribonucleoside-diphosphate reductase (CDP), encoded by (HJCJAKPC_04175 and HJCJAKPC_01306 and HJCJAKPC_01305) or (HJCJAKPC_00950 and HJCJAKPC_01306 and HJCJAKPC_01305).
- Reduced thioredoxin + UDP(3-) => dUDP(3-) + H2O + Oxidized thioredoxin in the cytosol. Ribonucleoside-diphosphate reductase (UDP), encoded by (HJCJAKPC_04175 and HJCJAKPC_01306 and HJCJAKPC_01305) or (HJCJAKPC_01306 and HJCJAKPC_01305 and HJCJAKPC_00950).
- 3'-phosphonato-5'-adenylyl sulfate(4-) + Reduced thioredoxin => 2 hydron + adenosine 3',5'-bismonophosphate(4-) + sulfite + Oxidized thioredoxin in the cytosol. Phosphoadenylyl-sulfate reductase (thioredoxin), encoded by (HJCJAKPC_00950 and HJCJAKPC_00773) or (HJCJAKPC_04175 and HJCJAKPC_00773).
- ATP(4-) + FMN + hydron => FAD + diphosphate(3-) in the cytosol. FMN adenylyltransferase, encoded by HJCJAKPC_03519.
- L-Glutamyl-tRNA(Glu) + hydron + NADPH(4-) => (S)-4-amino-5-oxopentanoic acid + NADP(3-) + TRNA (Glu) in the cytosol. Glutamyl-tRNA reductase, encoded by HJCJAKPC_02335.
- ATP(4-) + L-glutamate(1-) + TRNA (Glu) => adenosine 5'-monophosphate(2-) + L-Glutamyl-tRNA(Glu) + diphosphate(3-) in the cytosol. Glutamyl-tRNA synthetase, encoded by HJCJAKPC_01137.
- L-glutamate(1-) + H2O + NADP(3-) <=> 2-oxoglutarate(2-) + hydron + NADPH(4-) + ammonium in the cytosol. glutamate dehydrogenase (NADP), encoded by HJCJAKPC_01776 or (HJCJAKPC_00333 and HJCJAKPC_00334).
- Acetyl-ACP + hydron + Malonyl-[acyl-carrier protein] => Acyl carrier protein + Acetoacetyl-ACP + CO2 in the cytosol. Beta-ketoacyl-ACP synthase, encoded by HJCJAKPC_01214 or HJCJAKPC_02448.
- Acyl carrier protein + ATP(4-) + tetradecanoate => adenosine 5'-monophosphate(2-) + Myristoyl-ACP (n-C14:0ACP) + diphosphate(3-) in the cytosol. Acyl-[acyl-carrier-protein] synthetase (n-C14:0), encoded by HJCJAKPC_02449 and HJCJAKPC_00698.
- KDO(2)-lipid IV(A) with laurate + Myristoyl-ACP (n-C14:0ACP) => Acyl carrier protein + (Kdo)2-lipid A(6-) (E. coli) in the cytosol. Endotoxin Synthesis (myristoyl transferase), encoded by HJCJAKPC_01678.
- Acyl carrier protein + malonyl-CoA(5-) <=> coenzyme A(4-) + Malonyl-[acyl-carrier protein] in the cytosol. Malonyl-CoA-ACP transacylase, encoded by HJCJAKPC_02449 and HJCJAKPC_02451.
- hydron + Malonyl-[acyl-carrier protein] => Acetyl-ACP + CO2 in the cytosol. Malonyl-ACP decarboxylase, encoded by HJCJAKPC_01214.
- Acyl carrier protein + acetyl-CoA(4-) <=> Acetyl-ACP + coenzyme A(4-) in the cytosol. Acetyl-CoA ACP transacylase, encoded by HJCJAKPC_02449 and HJCJAKPC_02452.
- Apoprotein + coenzyme A(4-) => Acyl carrier protein + hydron + adenosine 3',5'-bismonophosphate(4-) in the cytosol. Acyl-carrier protein synthase, encoded by HJCJAKPC_00969 or HJCJAKPC_00071.
- Acyl carrier protein + ATP(4-) + myristoleate => adenosine 5'-monophosphate(2-) + diphosphate(3-) + Cis-tetradec-7-enoyl-[acyl-carrier protein] (n-C14:1) in the cytosol. Acyl-[acyl-carrier-protein] synthetase  (n-C14:1), encoded by HJCJAKPC_02449 and HJCJAKPC_00698.
- hydron + Malonyl-[acyl-carrier protein] + Cis-tetradec-7-enoyl-[acyl-carrier protein] (n-C14:1) => 3-oxo-cis-palm-9-eoyl-[acyl-carrier protein] + Acyl carrier protein + CO2 in the cytosol. 3-oxoacyl-[acyl-carrier-protein] synthase (n-C16:1), encoded by HJCJAKPC_01214.
- 3-oxo-cis-palm-9-eoyl-[acyl-carrier protein] + hydron + NADPH(4-) => (R)-3-hydroxy-cis-palm-9-eoyl-[acyl-carrier protein] + NADP(3-) in the cytosol. 3-oxoacyl-[acyl-carrier-protein] reductase (n-C16:1), encoded by HJCJAKPC_02450.
- (R)-3-hydroxy-cis-palm-9-eoyl-[acyl-carrier protein] => H2O + Trans-3-cis-9-palmitoleoyl-[acyl-carrier protein] in the cytosol. 3-hydroxyacyl-[acyl-carrier-protein] dehydratase (n-C16:1), encoded by HJCJAKPC_02586 or HJCJAKPC_03367.
- hydron + NADH(2-) + Trans-3-cis-9-palmitoleoyl-[acyl-carrier protein] => Cis-hexadec-9-enoyl-[acyl-carrier protein] (n-C16:1) + NAD(1-) in the cytosol. Enoyl-[acyl-carrier-protein] reductase (NADH) (n-C16:1), encoded by HJCJAKPC_02252.
- Cis-hexadec-9-enoyl-[acyl-carrier protein] (n-C16:1) + (KDO)2-lipid IVA(6-) => Acyl carrier protein + KDO(2)-lipid IV(A) with palmitoleoyl in the cytosol. Endotoxin Synthesis (palmitoleoyl ACP), encoded by HJCJAKPC_01159.
- Acyl carrier protein + ATP(4-) + hexadecanoate => adenosine 5'-monophosphate(2-) + Palmitoyl-ACP (n-C16:0ACP) + diphosphate(3-) in the cytosol. Acyl-[acyl-carrier-protein] synthetase  (n-C16:0), encoded by HJCJAKPC_02449 and HJCJAKPC_00698.
- sn-glycerol 3-phosphate(2-) + Palmitoyl-ACP (n-C16:0ACP) => 1-palmitoyl-sn-glycerol 3-phosphate(2-) + Acyl carrier protein in the cytosol. Glycerol-3-phosphate acyltransferase (C16:0), encoded by HJCJAKPC_02449 and HJCJAKPC_03911.
- 1-palmitoyl-sn-glycerol 3-phosphate(2-) + Palmitoyl-ACP (n-C16:0ACP) => Acyl carrier protein + 1,2-dihexadecanoyl-sn-glycerol-3-phosphate(2-) in the cytosol. 1-hexadecanoyl-sn-glycerol 3-phosphate O-acyltransferase (n-C16:0), encoded by HJCJAKPC_00522.
- Acyl carrier protein + ATP(4-) + palmitoleate => adenosine 5'-monophosphate(2-) + Cis-hexadec-9-enoyl-[acyl-carrier protein] (n-C16:1) + diphosphate(3-) in the cytosol. Acyl-[acyl-carrier-protein] synthetase  (n-C16:1), encoded by HJCJAKPC_00698 and HJCJAKPC_02449.
- hydron + Cis-hexadec-9-enoyl-[acyl-carrier protein] (n-C16:1) + Malonyl-[acyl-carrier protein] => 3-oxo-cis-vacc-11-enoyl-[acyl-carrier protein] + Acyl carrier protein + CO2 in the cytosol. 3-oxoacyl-[acyl-carrier-protein] synthase (n-C18:1), encoded by HJCJAKPC_02448.
- 3-oxo-cis-vacc-11-enoyl-[acyl-carrier protein] + hydron + NADPH(4-) => (R)-3-hydroxy-cis-vacc-11-enoyl-[acyl-carrier protein] + NADP(3-) in the cytosol. 3-oxoacyl-[acyl-carrier-protein] reductase (n-C18:1), encoded by HJCJAKPC_02450.
- (R)-3-hydroxy-cis-vacc-11-enoyl-[acyl-carrier protein] => H2O + Trans-3-cis-11-vacceoyl-[acyl-carrier protein] in the cytosol. 3-hydroxyacyl-[acyl-carrier-protein] dehydratase (n-C18:1), encoded by HJCJAKPC_02586 or HJCJAKPC_03367.
- hydron + NADH(2-) + Trans-3-cis-11-vacceoyl-[acyl-carrier protein] => NAD(1-) + Cis-octadec-11-enoyl-[acyl-carrier protein] (n-C18:1) in the cytosol. Enoyl-[acyl-carrier-protein] reductase (NADH) (n-C18:1), encoded by HJCJAKPC_02252.
- sn-glycerol 3-phosphate(2-) + Cis-octadec-11-enoyl-[acyl-carrier protein] (n-C18:1) => 1-octadec-11-enoyl-sn-glycerol 3-phosphate + Acyl carrier protein in the cytosol. Glycerol-3-phosphate acyltransferase (C18:1), encoded by HJCJAKPC_02449 and HJCJAKPC_03911.
- 1-octadec-11-enoyl-sn-glycerol 3-phosphate + Cis-octadec-11-enoyl-[acyl-carrier protein] (n-C18:1) => Acyl carrier protein + 1,2-dioctadec-11-enoyl-sn-glycerol 3-phosphate in the cytosol. 1-octadec-7-enoyl-sn-glycerol 3-phosphate O-acyltransferase (n-C18:1), encoded by HJCJAKPC_00522.
- (R)-3-Hydroxytetradecanoyl-[acyl-carrier protein] + UDP-N-acetyl-alpha-D-glucosamine(2-) <=> Acyl carrier protein + UDP-3-O-[(3R)-3-hydroxytetradecanoyl]-N-acetylglucosamine(2-) in the cytosol. UDP-N-acetylglucosamine acyltransferase, encoded by HJCJAKPC_02449 and HJCJAKPC_03366.
- Acyl carrier protein + ATP(4-) + oleate => adenosine 5'-monophosphate(2-) + Cis-octadec-11-enoyl-[acyl-carrier protein] (n-C18:1) + diphosphate(3-) in the cytosol. Acyl-[acyl-carrier-protein] synthetase  (n-C18:1), encoded by HJCJAKPC_02449 and HJCJAKPC_00698.
- hydron + Cis-octadec-11-enoyl-[acyl-carrier protein] (n-C18:1) + phosphate => Acyl carrier protein + Octadecanoyl-phosphate (n-C18:1) in the cytosol. Acyl-(acyl carrier protein):phosphate acyltransferase (C18:1), encoded by HJCJAKPC_02449 and HJCJAKPC_02453.
- Acyl carrier protein + ATP(4-) + decanoate => adenosine 5'-monophosphate(2-) + Decanoyl-ACP (n-C10:0ACP) + diphosphate(3-) in the cytosol. Acyl-[acyl-carrier-protein] synthetase  (n-C10:0), encoded by HJCJAKPC_02449 and HJCJAKPC_00698.
- Decanoyl-ACP (n-C10:0ACP) + hydron + Malonyl-[acyl-carrier protein] => 3-Oxododecanoyl-[acyl-carrier protein] + Acyl carrier protein + CO2 in the cytosol. 3-oxoacyl-[acyl-carrier-protein] synthase (n-C12:0), encoded by HJCJAKPC_02448 or HJCJAKPC_01214.
- 3-Oxododecanoyl-[acyl-carrier protein] + hydron + NADPH(4-) <=> (R)-3-Hydroxydodecanoyl-[acyl-carrier protein] + NADP(3-) in the cytosol. 3-oxoacyl-[acyl-carrier-protein] reductase (n-C12:0), encoded by HJCJAKPC_02450.
- (R)-3-Hydroxydodecanoyl-[acyl-carrier protein] => H2O + Trans-Dodec-2-enoyl-[acyl-carrier protein] in the cytosol. 3-hydroxyacyl-[acyl-carrier-protein] dehydratase (n-C12:0), encoded by HJCJAKPC_03367 or HJCJAKPC_02586.
- hydron + NADPH(4-) + Trans-Dodec-2-enoyl-[acyl-carrier protein] => Dodecanoyl-ACP (n-C12:0ACP) + NADP(3-) in the cytosol. Enoyl-[acyl-carrier-protein] reductase (NADPH) (n-C12:0), encoded by HJCJAKPC_02252.
- Dodecanoyl-ACP (n-C12:0ACP) + (KDO)2-lipid IVA(6-) => Acyl carrier protein + KDO(2)-lipid IV(A) with laurate in the cytosol. Endotoxin Synthesis (lauroyl transferase), encoded by HJCJAKPC_02488.
- Acyl carrier protein + ATP(4-) + octanoate => adenosine 5'-monophosphate(2-) + Octanoyl-ACP (n-C8:0ACP) + diphosphate(3-) in the cytosol. Acyl-[acyl-carrier-protein] synthetase  (n-C8:0), encoded by HJCJAKPC_02449 and HJCJAKPC_00698.
- hydron + Malonyl-[acyl-carrier protein] + Octanoyl-ACP (n-C8:0ACP) => 3-Oxodecanoyl-[acyl-carrier protein] + Acyl carrier protein + CO2 in the cytosol. 3-oxoacyl-[acyl-carrier-protein] synthase (n-C10:0), encoded by HJCJAKPC_01214 or HJCJAKPC_02448.
- 3-Oxodecanoyl-[acyl-carrier protein] + hydron + NADPH(4-) <=> (R)-3-Hydroxydecanoyl-[acyl-carrier protein] + NADP(3-) in the cytosol. 3-oxoacyl-[acyl-carrier-protein] reductase (n-C10:0), encoded by HJCJAKPC_02450.
- (R)-3-Hydroxydecanoyl-[acyl-carrier protein] => H2O + Trans-Dec-2-enoyl-[acyl-carrier protein] in the cytosol. 3-hydroxyacyl-[acyl-carrier-protein] dehydratase (n-C10:0), encoded by HJCJAKPC_02586 or HJCJAKPC_03367.
- Trans-Dec-2-enoyl-[acyl-carrier protein] <=> Cis-dec-3-enoyl-[acyl-carrier protein] (n-C10:1) in the cytosol. Trans-2-decenoyl-ACP isomerase, encoded by HJCJAKPC_02586.
- Cis-dec-3-enoyl-[acyl-carrier protein] (n-C10:1) + hydron + Malonyl-[acyl-carrier protein] => 3-oxo-cis-dodec-5-enoyl-[acyl-carrier protein] + Acyl carrier protein + CO2 in the cytosol. 3-oxoacyl-[acyl-carrier-protein] synthase (n-C12:1), encoded by HJCJAKPC_01214.
- 3-oxo-cis-dodec-5-enoyl-[acyl-carrier protein] + hydron + NADPH(4-) => (R)-3-hydroxy-cis-dodec-5-enoyl-[acyl-carrier protein] + NADP(3-) in the cytosol. 3-oxoacyl-[acyl-carrier-protein] reductase (n-C12:1), encoded by HJCJAKPC_02450.
- (R)-3-hydroxy-cis-dodec-5-enoyl-[acyl-carrier protein] => H2O + Trans-3-cis-5-dodecenoyl-[acyl-carrier protein] in the cytosol. 3-hydroxyacyl-[acyl-carrier-protein] dehydratase (n-C12:1), encoded by HJCJAKPC_02586 or HJCJAKPC_03367.
- hydron + NADPH(4-) + Trans-3-cis-5-dodecenoyl-[acyl-carrier protein] => Cis-dodec-5-enoyl-[acyl-carrier protein] (n-C12:1) + NADP(3-) in the cytosol. Enoyl-[acyl-carrier-protein] reductase (NADPH) (n-C12:1), encoded by HJCJAKPC_02252.
- Cis-dodec-5-enoyl-[acyl-carrier protein] (n-C12:1) + hydron + Malonyl-[acyl-carrier protein] => 3-oxo-cis-myristol-7-eoyl-[acyl-carrier protein] + Acyl carrier protein + CO2 in the cytosol. 3-oxoacyl-[acyl-carrier-protein] synthase (n-C14:1), encoded by HJCJAKPC_01214.
- 3-oxo-cis-myristol-7-eoyl-[acyl-carrier protein] + hydron + NADPH(4-) => (R)-3-hydroxy-cis-myristol-7-eoyl-[acyl-carrier protein] + NADP(3-) in the cytosol. 3-oxoacyl-[acyl-carrier-protein] reductase (n-C14:1), encoded by HJCJAKPC_02450.
- (R)-3-hydroxy-cis-myristol-7-eoyl-[acyl-carrier protein] => H2O + Trans-3-cis-7-myristoleoyl-[acyl-carrier protein] in the cytosol. 3-hydroxyacyl-[acyl-carrier-protein] dehydratase (n-C14:1), encoded by HJCJAKPC_02586 or HJCJAKPC_03367.
- hydron + NADPH(4-) + Trans-3-cis-7-myristoleoyl-[acyl-carrier protein] => NADP(3-) + Cis-tetradec-7-enoyl-[acyl-carrier protein] (n-C14:1) in the cytosol. Enoyl-[acyl-carrier-protein] reductase (NADPH) (n-C14:1), encoded by HJCJAKPC_02252.
- sn-glycerol 3-phosphate(2-) + Cis-tetradec-7-enoyl-[acyl-carrier protein] (n-C14:1) => 1-tetradec-7-enoyl-sn-glycerol 3-phosphate + Acyl carrier protein in the cytosol. Glycerol-3-phosphate acyltransferase (C14:1), encoded by HJCJAKPC_02449 and HJCJAKPC_03911.
- 1-tetradec-7-enoyl-sn-glycerol 3-phosphate + Cis-tetradec-7-enoyl-[acyl-carrier protein] (n-C14:1) => Acyl carrier protein + 1,2-ditetradec-7-enoyl-sn-glycerol 3-phosphate in the cytosol. 1-tetradec-7-enoyl-sn-glycerol 3-phosphate O-acyltransferase (n-C14:1), encoded by HJCJAKPC_00522.
- Acyl carrier protein + ATP(4-) + octadecanoate => adenosine 5'-monophosphate(2-) + Octadecanoyl-ACP (n-C18:0ACP) + diphosphate(3-) in the cytosol. Acyl-[acyl-carrier-protein] synthetase  (n-C18:0), encoded by HJCJAKPC_02449 and HJCJAKPC_00698.
- sn-glycerol 3-phosphate(2-) + Octadecanoyl-ACP (n-C18:0ACP) => 1-stearoyl-sn-glycero-3-phosphate(2-) + Acyl carrier protein in the cytosol. Glycerol-3-phosphate acyltransferase (C18:0), encoded by HJCJAKPC_02449 and HJCJAKPC_03911.
- 1-stearoyl-sn-glycero-3-phosphate(2-) + Octadecanoyl-ACP (n-C18:0ACP) => Acyl carrier protein + 1,2-dioctadecanoyl-sn-glycerol 3-phosphate in the cytosol. 1-octadecanoyl-sn-glycerol 3-phosphate O-acyltransferase (n-C18:0), encoded by HJCJAKPC_00522.
- Acyl carrier protein + ATP(4-) + dodecanoate => adenosine 5'-monophosphate(2-) + Dodecanoyl-ACP (n-C12:0ACP) + diphosphate(3-) in the cytosol. Acyl-[acyl-carrier-protein] synthetase  (n-C12:0), encoded by HJCJAKPC_02449 and HJCJAKPC_00698.
- 1-lauroyl-sn-glycerol 3-phosphate(2-) + Dodecanoyl-ACP (n-C12:0ACP) => Acyl carrier protein + 1,2-didodecanoyl-sn-glycerol 3-phosphate in the cytosol. 1-tetradecanoyl-sn-glycerol 3-phosphate O-acyltransferase (n-C12:0), encoded by HJCJAKPC_00522.
- H2O + 1,2-didodecanoyl-sn-glycerol 3-phosphate => 1,2-dilauroyl-sn-glycerol + phosphate in the cytosol. Phosphatidate phosphatase (n-C12:0), encoded by HJCJAKPC_02263.
- 1,2-dilauroyl-sn-glycerol + ATP(4-) => ADP(3-) + hydron + 1,2-didodecanoyl-sn-glycerol 3-phosphate in the cytosol. Diacylglycerol kinase (n-C12:0), encoded by HJCJAKPC_03910.
- CTP(4-) + hydron + 1,2-didodecanoyl-sn-glycerol 3-phosphate => CDP-1,2-didodecanoylglycerol + diphosphate(3-) in the cytosol. CDP-diacylglycerol synthetase (n-C12:0), encoded by HJCJAKPC_02132.
- CDP-1,2-didodecanoylglycerol + sn-glycerol 3-phosphate(2-) => cytidine 5'-monophosphate(2-) + hydron + Phosphatidylglycerophosphate (didodecanoyl, n-C12:0) in the cytosol. Phosphatidylglycerol synthase (n-C12:0), encoded by HJCJAKPC_01628.
- H2O + Phosphatidylglycerophosphate (didodecanoyl, n-C12:0) => Phosphatidylglycerol (didodecanoyl, n-C12:0) + phosphate in the cytosol. Phosphatidylglycerol phosphate phosphatase (n-C14:0), encoded by HJCJAKPC_03122 or HJCJAKPC_02263.
- 2-Acyl-sn-glycero-3-phosphoglycerol (n-C12:0) + Phosphatidylglycerol (didodecanoyl, n-C12:0) => Acyl phosphatidylglycerol (n-C12:0) + sn-glycero-3-phosphoglycerol(1-) in the cytosol. Lysophospholipase L2 (acyltransferase, 2-acyl-glycerophosphoglycerol, n-C12:0), encoded by HJCJAKPC_04131.
- 2-Acyl-sn-glycero-3-phosphoethanolamine (n-C12:0) + Phosphatidylglycerol (didodecanoyl, n-C12:0) => Acyl phosphatidylglycerol (n-C12:0) + glycerophosphatidylethanolamine in the cytosol. Lysophospholipase L2 (acyltransferase, 2-acyl-glycerophosphoethanolamine, n-C12:0), encoded by HJCJAKPC_04131.
- FAD + hydron + NADH(2-) => FADH2(2-) + NAD(1-) in the cytosol. FAD reductase, encoded by HJCJAKPC_04114.
- FADH2(2-) + 2 iron(3+) => FAD + 2 iron(2+) + 2 hydron in the cytosol. Fe(III) reduction, encoded by HJCJAKPC_04114.
- iron(2+) + Sirohydrochlorin => 3 hydron + siroheme(8-) in the cytosol. Sirohydrochlorin ferrochelatase, encoded by HJCJAKPC_00176.
- FMN + hydron + NADPH(4-) => FMNH2(2-) + NADP(3-) in the cytosol. FMN reductase, encoded by HJCJAKPC_04114 or HJCJAKPC_02603 or (HJCJAKPC_00771 and HJCJAKPC_00772).
- FMNH2(2-) + isethionate + dioxygen => FMN + (Z)-1,2-ethenediol + H2O + hydron + sulfite in the cytosol. FMNH2-dependent monooxygenase, encoded by HJCJAKPC_02605.
- FMN + H2O => phosphate + riboflavin in the cytosol. Acid phosphatase (FMN), encoded by HJCJAKPC_04143 or HJCJAKPC_03094 or HJCJAKPC_02696.
- ATP(4-) + riboflavin => ADP(3-) + FMN + hydron in the cytosol. Riboflavin kinase, encoded by HJCJAKPC_03519.
- FMN + hydron + NADH(2-) => FMNH2(2-) + NAD(1-) in the cytosol. FMN reductase, encoded by HJCJAKPC_02603 or HJCJAKPC_04114.
- ethanesulfonate + FMNH2(2-) + dioxygen => acetaldehyde + FMN + H2O + hydron + sulfite in the cytosol. FMNH2-dependent monooxygenase (ethanesulfonate), encoded by HJCJAKPC_02605.
- 2 hydron + (6R)-5,10-methylenetetrahydrofolate(2-) + NADH(2-) => 5-Methyltetrahydrofolate + NAD(1-) in the cytosol. 5,10-methylenetetrahydrofolate reductase (NADH), encoded by HJCJAKPC_04014.
- 5-Methyltetrahydrofolate + L-homocysteine zwitterion => hydron + L-methionine + (6S)-5,6,7,8-tetrahydrofolate(2-) in the cytosol. Methionine synthase, encoded by HJCJAKPC_03936 or HJCJAKPC_04127.
- acetyl-CoA(4-) + hydron + Malonyl-[acyl-carrier protein] => Acetoacetyl-ACP + CO2 + coenzyme A(4-) in the cytosol. Beta-ketoacyl-ACP synthase (2), encoded by HJCJAKPC_02452.
- Acetoacetyl-ACP + hydron + NADPH(4-) <=> (3R)-3-Hydroxyacyl-[acyl-carrier protein] + NADP(3-) in the cytosol. 3-oxoacyl-[acyl-carrier-protein] reductase (n-C4:0), encoded by HJCJAKPC_02450.
- (3R)-3-Hydroxyacyl-[acyl-carrier protein] => But-2-enoyl-[acyl-carrier protein] + H2O in the cytosol. 3-hydroxyacyl-[acyl-carrier-protein] dehydratase (n-C4:0), encoded by HJCJAKPC_02586 or HJCJAKPC_03367.
- But-2-enoyl-[acyl-carrier protein] + hydron + NADPH(4-) => Butyryl-ACP (n-C4:0ACP) + NADP(3-) in the cytosol. Enoyl-[acyl-carrier-protein] reductase (NADPH) (n-C4:0), encoded by HJCJAKPC_02252.
- Butyryl-ACP (n-C4:0ACP) + hydron + Malonyl-[acyl-carrier protein] => 3-Oxohexanoyl-[acyl-carrier protein] + Acyl carrier protein + CO2 in the cytosol. 3-oxoacyl-[acyl-carrier-protein] synthase (n-C6:0), encoded by HJCJAKPC_02448 or HJCJAKPC_01214.
- 3-Oxohexanoyl-[acyl-carrier protein] + hydron + NADPH(4-) <=> (R)-3-Hydroxyhexanoyl-[acyl-carrier protein] + NADP(3-) in the cytosol. 3-oxoacyl-[acyl-carrier-protein] reductase (n-C6:0), encoded by HJCJAKPC_02450.
- (R)-3-Hydroxyhexanoyl-[acyl-carrier protein] => H2O + Trans-Hex-2-enoyl-[acyl-carrier protein] in the cytosol. 3-hydroxyacyl-[acyl-carrier-protein] dehydratase (n-C6:0), encoded by HJCJAKPC_02586 or HJCJAKPC_03367.
- hydron + NADPH(4-) + Trans-Hex-2-enoyl-[acyl-carrier protein] => Hexanoyl-ACP (n-C6:0ACP) + NADP(3-) in the cytosol. Enoyl-[acyl-carrier-protein] reductase (NADPH) (n-C6:0), encoded by HJCJAKPC_02252.
- hydron + Hexanoyl-ACP (n-C6:0ACP) + Malonyl-[acyl-carrier protein] => 3-Oxooctanoyl-[acyl-carrier protein] + Acyl carrier protein + CO2 in the cytosol. 3-oxoacyl-[acyl-carrier-protein] synthase (n-C8:0), encoded by HJCJAKPC_01214 or HJCJAKPC_02448.
- 3-Oxooctanoyl-[acyl-carrier protein] + hydron + NADPH(4-) <=> (R)-3-Hydroxyoctanoyl-[acyl-carrier protein] + NADP(3-) in the cytosol. 3-oxoacyl-[acyl-carrier-protein] reductase (n-C8:0), encoded by HJCJAKPC_02450.
- (R)-3-Hydroxyoctanoyl-[acyl-carrier protein] => H2O + Trans-Oct-2-enoyl-[acyl-carrier protein] in the cytosol. 3-hydroxyacyl-[acyl-carrier-protein] dehydratase (n-C8:0), encoded by HJCJAKPC_02586 or HJCJAKPC_03367.
- hydron + NADPH(4-) + Trans-Oct-2-enoyl-[acyl-carrier protein] => NADP(3-) + Octanoyl-ACP (n-C8:0ACP) in the cytosol. Enoyl-[acyl-carrier-protein] reductase (NADPH) (n-C8:0), encoded by HJCJAKPC_02252.
- H2O + Octanoyl-ACP (n-C8:0ACP) => Acyl carrier protein + hydron + octanoate in the cytosol. Fatty-acyl-ACP hydrolase, encoded by HJCJAKPC_03136.
- CTP(4-) + hydron + 1,2-dihexadec-9-enoyl-sn-glycerol 3-phosphate => CDP-1,2-dihexadec-9-enoylglycerol + diphosphate(3-) in the cytosol. CDP-diacylglycerol synthetase (n-C16:1), encoded by HJCJAKPC_03372.
- CDP-1,2-dihexadec-9-enoylglycerol + H2O => cytidine 5'-monophosphate(2-) + 2 hydron + 1,2-dihexadec-9-enoyl-sn-glycerol 3-phosphate in the cytosol. CDP-Diacylglycerol pyrophostatase (n-C16:1), encoded by HJCJAKPC_04037.
- H2O + 1,2-dihexadec-9-enoyl-sn-glycerol 3-phosphate => 1,2-di-palmitoleoyl-2-sn-glycerol + phosphate in the cytosol. Phosphatidate phosphatase (n-C16:1), encoded by HJCJAKPC_02263.
- 1,2-di-palmitoleoyl-2-sn-glycerol + ATP(4-) => ADP(3-) + hydron + 1,2-dihexadec-9-enoyl-sn-glycerol 3-phosphate in the cytosol. Diacylglycerol kinase (n-C16:1), encoded by HJCJAKPC_03910.
- ADP(3-) + Glutaredoxin (reduced) => dADP(3-) + Glutaredoxin (oxidized) + H2O in the cytosol. Ribonucleoside-diphosphate reductase (ADP) (glutaredoxin), encoded by (HJCJAKPC_00863 and HJCJAKPC_00862 and HJCJAKPC_02478) or (HJCJAKPC_00863 and HJCJAKPC_00862 and HJCJAKPC_04347) or (HJCJAKPC_02691 and HJCJAKPC_00863 and HJCJAKPC_00862) or (HJCJAKPC_00863 and HJCJAKPC_00862 and HJCJAKPC_01885).
- Glutaredoxin (oxidized) + 2 glutathionate(1-) => Glutaredoxin (reduced) + glutathione disulfide(2-) in the cytosol. Glutaredoxin reductase, encoded by HJCJAKPC_02478 or HJCJAKPC_04347 or HJCJAKPC_01885 or HJCJAKPC_02691.
- CDP(3-) + Glutaredoxin (reduced) => dCDP(3-) + Glutaredoxin (oxidized) + H2O in the cytosol. Ribonucleoside-diphosphate reductase (CDP) (glutaredoxin), encoded by (HJCJAKPC_02691 and HJCJAKPC_00863 and HJCJAKPC_00862) or (HJCJAKPC_00863 and HJCJAKPC_00862 and HJCJAKPC_04347) or (HJCJAKPC_00863 and HJCJAKPC_00862 and HJCJAKPC_02478) or (HJCJAKPC_00863 and HJCJAKPC_00862 and HJCJAKPC_01885).
- Glutaredoxin (reduced) + UDP(3-) => dUDP(3-) + Glutaredoxin (oxidized) + H2O in the cytosol. Ribonucleoside-diphosphate reductase (UDP) (glutaredoxin), encoded by (HJCJAKPC_02691 and HJCJAKPC_00863 and HJCJAKPC_00862) or (HJCJAKPC_00863 and HJCJAKPC_00862 and HJCJAKPC_04347) or (HJCJAKPC_00863 and HJCJAKPC_00862 and HJCJAKPC_01885) or (HJCJAKPC_00863 and HJCJAKPC_00862 and HJCJAKPC_02478).
- Glutaredoxin (reduced) + 3'-phosphonato-5'-adenylyl sulfate(4-) => Glutaredoxin (oxidized) + 2 hydron + adenosine 3',5'-bismonophosphate(4-) + sulfite in the cytosol. Phosphoadenylyl-sulfate reductase (glutaredoxin), encoded by (HJCJAKPC_04347 and HJCJAKPC_00773) or (HJCJAKPC_02691 and HJCJAKPC_00773) or (HJCJAKPC_02478 and HJCJAKPC_00773) or (HJCJAKPC_01885 and HJCJAKPC_00773).
- CTP(4-) + hydron + 1,2-dioctadec-11-enoyl-sn-glycerol 3-phosphate => CDP-1,2-dioctadec-11-enoylglycerol + diphosphate(3-) in the cytosol. CDP-diacylglycerol synthetase (n-C18:1), encoded by HJCJAKPC_03372.
- CDP-1,2-dioctadec-11-enoylglycerol + H2O => cytidine 5'-monophosphate(2-) + 2 hydron + 1,2-dioctadec-11-enoyl-sn-glycerol 3-phosphate in the cytosol. CDP-Diacylglycerol pyrophostatase (n-C18:1), encoded by HJCJAKPC_04037.
- H2O + 1,2-dioctadec-11-enoyl-sn-glycerol 3-phosphate => 1,2-di-[(11Z)-octadecenoyl]glycerol + phosphate in the cytosol. Phosphatidate phosphatase (n-C18:1), encoded by HJCJAKPC_02263.
- 1,2-di-[(11Z)-octadecenoyl]glycerol + ATP(4-) => ADP(3-) + hydron + 1,2-dioctadec-11-enoyl-sn-glycerol 3-phosphate in the cytosol. Diacylglycerol kinase (n-C18:1), encoded by HJCJAKPC_03910.
- hydron + NADH(2-) + Trans-3-cis-7-myristoleoyl-[acyl-carrier protein] => NAD(1-) + Cis-tetradec-7-enoyl-[acyl-carrier protein] (n-C14:1) in the cytosol. Enoyl-[acyl-carrier-protein] reductase (NADH) (n-C14:1), encoded by HJCJAKPC_02252.
- H2O + Cis-tetradec-7-enoyl-[acyl-carrier protein] (n-C14:1) => Acyl carrier protein + hydron + myristoleate in the cytosol. Fatty-acyl-ACP hydrolase, encoded by HJCJAKPC_03136.
- hydron + NADPH(4-) + Trans-3-cis-11-vacceoyl-[acyl-carrier protein] => NADP(3-) + Cis-octadec-11-enoyl-[acyl-carrier protein] (n-C18:1) in the cytosol. Enoyl-[acyl-carrier-protein] reductase (NADPH) (n-C18:1), encoded by HJCJAKPC_02252.
- 3-Oxotetradecanoyl-[acyl-carrier protein] + hydron + NADPH(4-) <=> (R)-3-Hydroxytetradecanoyl-[acyl-carrier protein] + NADP(3-) in the cytosol. 3-oxoacyl-[acyl-carrier-protein] reductase (n-C14:0), encoded by HJCJAKPC_02450.
- (R)-3-Hydroxytetradecanoyl-[acyl-carrier protein] + UDP-3-O-[(3R)-3-hydroxytetradecanoyl]-alpha-D-glucosamine(1-) => Acyl carrier protein + hydron + UDP-2,3-bis(3-hydroxytetradecanoyl)glucosamine in the cytosol. UDP-3-O-(3-hydroxymyristoyl)glucosamine acyltransferase, encoded by HJCJAKPC_03368.
- H2O + UDP-2,3-bis(3-hydroxytetradecanoyl)glucosamine => 2 hydron + lipid X(2-) + uridine 5'-monophosphate(2-) in the cytosol. UDP-sugar hydrolase, encoded by HJCJAKPC_03019.
- CTP(4-) + hydron + 1,2-dimyrsitoylphosphatidate(2-) => CDP-1,2-ditetradecanoylglycerol + diphosphate(3-) in the cytosol. CDP-diacylglycerol synthetase (n-C14:0), encoded by HJCJAKPC_03372.
- CDP-1,2-ditetradecanoylglycerol + L-serine => cytidine 5'-monophosphate(2-) + hydron + Phosphatidylserine (ditetradecanoyl, n-C14:0) in the cytosol. Phosphatidylserine syntase (n-C14:0), encoded by HJCJAKPC_00947.
- hydron + Phosphatidylserine (ditetradecanoyl, n-C14:0) => CO2 + Phosphatidylethanolamine (ditetradecanoyl, n-C14:0) in the cytosol. Phosphatidylserine decarboxylase (n-C14:0), encoded by HJCJAKPC_03786.
- CTP(4-) + hydron + 1,2-dioctadecanoyl-sn-glycerol 3-phosphate => CDP-1,2-dioctadecanoylglycerol + diphosphate(3-) in the cytosol. CDP-diacylglycerol synthetase (n-C18:0), encoded by HJCJAKPC_03372.
- CDP-1,2-dioctadecanoylglycerol + sn-glycerol 3-phosphate(2-) => cytidine 5'-monophosphate(2-) + hydron + Phosphatidylglycerophosphate (dioctadecanoyl, n-C18:0) in the cytosol. Phosphatidylglycerol synthase (n-C18:0), encoded by HJCJAKPC_01628.
- H2O + Phosphatidylglycerophosphate (dioctadecanoyl, n-C18:0) => Phosphatidylglycerol (dioctadecanoyl, n-C18:0) + phosphate in the cytosol. Phosphatidylglycerol phosphate phosphatase (n-C18:0), encoded by HJCJAKPC_03122 or HJCJAKPC_02263.
- 2-Acyl-sn-glycero-3-phosphoglycerol (n-C18:0) + Phosphatidylglycerol (dioctadecanoyl, n-C18:0) => Acyl phosphatidylglycerol (n-C18:0) + sn-glycero-3-phosphoglycerol(1-) in the cytosol. Lysophospholipase L2 (acyltransferase, 2-acyl-glycerophosphoglycerol, n-C18:0), encoded by HJCJAKPC_04131.
- 2-octadecanoyl-sn-glycero-3-phosphoethanolamine + Phosphatidylglycerol (dioctadecanoyl, n-C18:0) => Acyl phosphatidylglycerol (n-C18:0) + glycerophosphatidylethanolamine in the cytosol. Lysophospholipase L2 (acyltransferase, 2-acyl-glycerophosphoethanolamine, n-C18:0), encoded by HJCJAKPC_04131.
- CTP(4-) + hydron + 1,2-ditetradec-7-enoyl-sn-glycerol 3-phosphate => CDP-1,2-ditetradec-7-enoylglycerol + diphosphate(3-) in the cytosol. CDP-diacylglycerol synthetase (n-C14:1), encoded by HJCJAKPC_03372.
- CDP-1,2-ditetradec-7-enoylglycerol + H2O => cytidine 5'-monophosphate(2-) + 2 hydron + 1,2-ditetradec-7-enoyl-sn-glycerol 3-phosphate in the cytosol. CDP-Diacylglycerol pyrophostatase (n-C14:1), encoded by HJCJAKPC_04037.
- H2O + 1,2-ditetradec-7-enoyl-sn-glycerol 3-phosphate => 1,2-di-(7Z-tetradecenoyl)-sn-glycerol + phosphate in the cytosol. Phosphatidate phosphatase (n-C14:1), encoded by HJCJAKPC_02263.
- 1,2-di-(7Z-tetradecenoyl)-sn-glycerol + ATP(4-) => ADP(3-) + hydron + 1,2-ditetradec-7-enoyl-sn-glycerol 3-phosphate in the cytosol. Diacylglycerol kinase (n-C14:1), encoded by HJCJAKPC_03910.
- hydron + NADH(2-) + Trans-octadec-2-enoyl-[acyl-carrier protein] => NAD(1-) + Octadecanoyl-ACP (n-C18:0ACP) in the cytosol. Enoyl-[acyl-carrier-protein] reductase (NADH) (n-C18:0), encoded by HJCJAKPC_02252.
- hydron + Octadecanoyl-ACP (n-C18:0ACP) + phosphate => Acyl carrier protein + Octadecanoyl-phosphate (n-C18:0) in the cytosol. Acyl-(acyl carrier protein):phosphate acyltransferase (C18:0), encoded by HJCJAKPC_02449 and HJCJAKPC_02453.
- sn-glycerol 3-phosphate(2-) + Octadecanoyl-phosphate (n-C18:0) => 1-stearoyl-sn-glycero-3-phosphate(2-) + hydron + phosphate in the cytosol. Acyl-phosphate:glycerol-3-phosphate acyltransferase (C18:0), encoded by HJCJAKPC_00482.